# One carbon pool by folate - Brucella canis Oliveri
KEGG pathway bol00670
Organism: Brucella canis Oliveri (Prokaryotes > Bacteria > Alphaproteobacteria > Brucella)
Projected from a reference pathway through KEGG orthologs, so not all of it need apply to this organism.
Class: Metabolism > Metabolism of cofactors and vitamins

Betaine biosynthesis, choline => betaine (module M00555, complete in this genome):
1) Choline => Betaine aldehyde. Choline + Acceptor <=> Betaine aldehyde + Reduced acceptor (R01025, EC 1.1.99.1). Catalysed by choline dehydrogenase: betA (BCOUA_I0553).
2) Betaine aldehyde => Betaine. Betaine aldehyde + NAD+ + H2O <=> Betaine + NADH + 2 H+ (R02565, EC 1.2.1.8). Catalysed by betaine-aldehyde dehydrogenase: betB (BCOUA_I0552). Alternatively: Betaine aldehyde + NADP+ + H2O <=> Betaine + NADPH + 2 H+ (R02566, EC 1.2.1.8). Catalysed by betaine-aldehyde dehydrogenase: betB.

C1-unit interconversion, prokaryotes (module M00140, partly present):
1) Tetrahydrofolate <=> 5,10-Methylenetetrahydrofolate. 5,10-Methylenetetrahydrofolate + Glycine + H2O <=> Tetrahydrofolate + L-Serine (R00945, EC 2.1.2.1). Catalysed by glycine hydroxymethyltransferase: glyA (BCOUA_I0765).
2) 5,10-Methylenetetrahydrofolate <=> 5,10-Methenyltetrahydrofolate. 5,10-Methylenetetrahydrofolate + NADP+ <=> 5,10-Methenyltetrahydrofolate + NADPH (R01220, EC 1.5.1.5). Catalysed by methylenetetrahydrofolate dehydrogenase (NADP+) / methenyltetrahydrofolate cyclohydrolase: folD (BCOUA_II0781).
3) 5,10-Methenyltetrahydrofolate <=> 10-Formyltetrahydrofolate. 5,10-Methenyltetrahydrofolate + H2O <=> 10-Formyltetrahydrofolate + H+ (R01655, EC 3.5.4.9). Catalysed by methylenetetrahydrofolate dehydrogenase (NADP+) / methenyltetrahydrofolate cyclohydrolase: folD.
4) 10-Formyltetrahydrofolate <=> Tetrahydrofolate. Reaction R00943. No gene is listed for this step.

Methionine degradation (module M00035, partly present):
1) L-Methionine => S-Adenosyl-L-methionine. Orthophosphate + Diphosphate + S-Adenosyl-L-methionine <=> ATP + L-Methionine + H2O (R00177, EC 2.5.1.6). Catalysed by S-adenosylmethionine synthetase: metK (BCOUA_I2160).
2) S-Adenosyl-L-methionine => S-Adenosyl-L-homocysteine. Reaction R04858. No gene is listed for this step.
3) S-Adenosyl-L-homocysteine => L-Homocysteine. S-Adenosyl-L-homocysteine + H2O <=> Adenosine + L-Homocysteine (R00192, EC 3.13.2.1). Catalysed by adenosylhomocysteinase: ahcY (BCOUA_I2097).
4) L-Serine + L-Homocysteine => L-Cystathionine. Reaction R01290. No gene is listed for this step.

Further reactions:
  5-Methyltetrahydrofolate <=> Tetrahydrofolate. 5-Methyltetrahydrofolate + L-Homocysteine <=> Tetrahydrofolate + L-Methionine (R00946, EC 2.1.1.13). Catalysed by 5-methyltetrahydrofolate--homocysteine methyltransferase: metH (BCOUA_I0188).
  Tetrahydrofolate <=> 5,10-Methylenetetrahydrofolate. [Protein]-S8-aminomethyldihydrolipoyllysine + Tetrahydrofolate <=> Dihydrolipoylprotein + 5,10-Methylenetetrahydrofolate + Ammonia (R04125, EC 2.1.2.10). Catalysed by glycine cleavage system T protein (aminomethyltransferase): gcvT (BCOUA_II0727).
  5,10-Methylenetetrahydrofolate <=> Dihydrofolate. dUMP + 5,10-Methylenetetrahydrofolate <=> Dihydrofolate + dTMP (R02101, EC 2.1.1.45). Catalysed by thymidylate synthase: thyA (BCOUA_I1399).
  Dihydrofolate <=> Tetrahydrofolate. Tetrahydrofolate + NAD+ <=> Dihydrofolate + NADH + H+ (R00936, EC 1.5.1.3). Catalysed by dihydrofolate reductase: folA (BCOUA_I1398).
  Dihydrofolate <=> Tetrahydrofolate. Tetrahydrofolate + NADP+ <=> Dihydrofolate + NADPH + H+ (R00939, EC 1.5.1.3). Catalysed by dihydrofolate reductase: folA.
  5,10-Methylenetetrahydrofolate => 5-Methyltetrahydrofolate. 5-Methyltetrahydrofolate + NAD+ <=> 5,10-Methylenetetrahydrofolate + NADH + H+ (R07168, EC 1.5.1.54). Catalysed by methylenetetrahydrofolate reductase (NADH): metF (BCOUA_I1450).
  5,10-Methenyltetrahydrofolate => Folinic acid. Folinic acid <=> 5,10-Methenyltetrahydrofolate + H2O (R02300, EC 2.1.2.10). Catalysed by glycine cleavage system T protein (aminomethyltransferase): gcvT.
  Folinic acid => 5,10-Methenyltetrahydrofolate. ATP + Folinic acid + H+ <=> ADP + Orthophosphate + 5,10-Methenyltetrahydrofolate (R02301, EC 6.3.3.2). Catalysed by 5-formyltetrahydrofolate cyclo-ligase: BCOUA_I1723.
  5,10-Methenyltetrahydrofolate => Tetrahydrofolate. 5'-Phosphoribosylglycinamide + 5,10-Methenyltetrahydrofolate + H2O <=> 5'-Phosphoribosyl-N-formylglycinamide + Tetrahydrofolate (R04326, EC 2.1.2.2). Catalysed by phosphoribosylglycinamide formyltransferase 1: purN (BCOUA_I0709).
  10-Formyltetrahydrofolate => Tetrahydrofolate. 10-Formyltetrahydrofolate + H2O <=> Formate + Tetrahydrofolate (R00944, EC 3.5.1.10). Catalysed by formyltetrahydrofolate deformylase: purU (BCOUA_II0909).
  10-Formyltetrahydrofolate <=> Tetrahydrofolate. 10-Formyltetrahydrofolate + 5'-Phosphoribosylglycinamide <=> Tetrahydrofolate + 5'-Phosphoribosyl-N-formylglycinamide (R04325, EC 2.1.2.2). Catalysed by phosphoribosylglycinamide formyltransferase 1: purN.
  10-Formyltetrahydrofolate <=> Tetrahydrofolate. 10-Formyltetrahydrofolate + 1-(5'-Phosphoribosyl)-5-amino-4-imidazolecarboxamide <=> Tetrahydrofolate + 1-(5'-Phosphoribosyl)-5-formamido-4-imidazolecarboxamide (R04560, EC 2.1.2.3). Catalysed by phosphoribosylaminoimidazolecarboxamide formyltransferase / IMP cyclohydrolase: purH (BCOUA_I1816).
  Folate => Tetrahydrofolate. Tetrahydrofolate + 2 NAD+ <=> Folate + 2 NADH + 2 H+ (R00937, EC 1.5.1.3). Catalysed by dihydrofolate reductase: folA.
  Folate => Tetrahydrofolate. Tetrahydrofolate + 2 NADP+ <=> Folate + 2 NADPH + 2 H+ (R00940, EC 1.5.1.3). Catalysed by dihydrofolate reductase: folA.
  Folate <=> Dihydrofolate. Dihydrofolate + NAD+ <=> Folate + NADH + H+ (R02235, EC 1.5.1.3). Catalysed by dihydrofolate reductase: folA.
  Folate <=> Dihydrofolate. Dihydrofolate + NADP+ <=> Folate + NADPH + H+ (R02236, EC 1.5.1.3). Catalysed by dihydrofolate reductase: folA.

Other genes on the map:
  gcvP (BCOUA_II0725): gcvP [K00281; EC 1.4.4.2]
  lpdA-1 (BCOUA_I1126): lpdA-1 [K00382; EC 1.8.1.4]
  lpdA-2 (BCOUA_I1918): lpdA-2 [K00382; EC 1.8.1.4]
  lpdA-3 (BCOUA_II0527): lpdA-3 [K00382; EC 1.8.1.4]
  gcvH (BCOUA_II0726): gcvH [K02437]

Modules complete in this genome:
  Tetrahydrofolate biosynthesis, GTP => THF (M00126)
  Betaine biosynthesis, choline => betaine (M00555)
  Glycine cleavage system (M00621)
